Arginine and proline metabolism in Propionibacterium acnes 6609
Subsystem of Path2Models BMID000000142057, a genome-scale metabolic model of Propionibacterium acnes 6609. It holds 38 reactions and 27 genes.
The model assigns no subsystems; reactions are grouped by the KEGG pathway of their KEGG reaction, so a group may be only a fragment of its pathway. Arrows are two-way because the pipeline did not curate directions.

reaction | equation | compartment | EC | gene rule | PMID
L-Glutamate:ammonia ligase (ADP-forming) | H(+) + L-glutamine zwitterion + ADP + phosphate ⇌ NH4(+) + ATP + L-glutamate | intracellular | 6.3.1.2 | TIB1ST10_03420 or TIB1ST10_03455 | -
L-glutamate:NAD+ oxidoreductase (deaminating) | H2O + NAD(+) + L-glutamate ⇌ H(+) + NADH(2-) + NH4(+) + 2-oxoglutarate | intracellular | 1.4.1.2, 1.4.1.3, 1.4.1.4 | TIB1ST10_06835 or TIB1ST10_07780 or TIB1ST10_05820 or TIB1ST10_05825 | -
L-Glutamate:NADP+ oxidoreductase (deaminating) | H2O + NADP(+) + L-glutamate ⇌ H(+) + NH4(+) + 2-oxoglutarate + NADPH | intracellular | 1.4.1.13, 1.4.1.2, 1.4.1.3, 1.4.1.4 | TIB1ST10_07780 or TIB1ST10_05820 or TIB1ST10_05825 or TIB1ST10_06835 | -
ATP:carbamate phosphotransferase | 2 H(+) + carbamoyl phosphate(2-) + ADP ⇌ CO(2) + NH4(+) + ATP | intracellular | 2.7.2.2 | TIB1ST10_03020 | -
Carbon-dioxide:ammonia ligase (ADP-forming,carbamate-phosphorylating) | 3 H(+) + carbamoyl phosphate(2-) + 2 ADP + phosphate ⇌ CO(2) + NH4(+) + H2O + 2 ATP | intracellular | 6.3.4.16 | TIB1ST10_03020 | -
4-Guanidinobutanamide amidohydrolase | H2O + 4-guanidiniumylbutanamide(1+) ⇌ 4-guanidinobutanoic acid zwitterion + NH4(+) | intracellular | 3.5.1.4 | TIB1ST10_10440 | -
L-Arginine:4-aminobutanoate amidinotransferase | L-ornithinium(1+) + 4-guanidinobutanoic acid zwitterion ⇌ 4-aminobutanoate + L-argininium(1+) | intracellular | 2.1.4.1 | TIB1ST10_03265 | -
4-Guanidinobutanoate amidinohydrolase | urea + 4-aminobutanoate ⇌ 4-guanidinobutanoic acid zwitterion + H2O | intracellular | 3.5.3.7 | TIB1ST10_03265 | -
2-(Nomega-L-arginino)succinate arginine-lyase (fumarate-forming) | L-argininium(1+) + fumarate(2-) ⇌ (N(omega)-L-arginino)succinate(1-) | intracellular | 4.3.2.1 | TIB1ST10_06925 | -
L-Citrulline:L-aspartate ligase (AMP-forming) | H(+) + diphosphate(3-) + AMP + (N(omega)-L-arginino)succinate(1-) ⇌ L-citrulline zwitterion + ATP + L-aspartate(1-) | intracellular | 6.3.4.5 | TIB1ST10_11195 | -
Carbamoyl-phosphate:L-ornithine carbamoyltransferase | H(+) + L-citrulline zwitterion + phosphate ⇌ L-ornithinium(1+) + carbamoyl phosphate(2-) | intracellular | 2.1.3.3 | TIB1ST10_03015 | -
L-Arginine:glycine amidinotransferase | L-ornithinium(1+) + guanidinoacetic acid zwitterion ⇌ glycine + L-argininium(1+) | intracellular | 2.1.4.1 | TIB1ST10_03265 | -
L-Arginine iminohydrolase | H2O + L-argininium(1+) ⇌ NH4(+) + L-citrulline zwitterion | intracellular | 3.5.3.15, 3.5.3.6 | TIB1ST10_03010 | -
L-Arginine,NADPH:oxygen oxidoreductase (nitric-oxide-forming) | 4 H2O + 2 L-citrulline zwitterion + 2 nitric oxide + 3 NADP(+) ⇌ H(+) + 4 dioxygen + 3 NADPH + 2 L-argininium(1+) | intracellular | 1.14.13.165, 1.14.13.39 | TIB1ST10_03010 | -
N-Acetylputrescine:oxygen oxidoreductase(deaminating)(flavin-containing) | H(+) + NH4(+) + 4-acetamidobutanal + hydrogen peroxide ⇌ H(+) + N-acetylputrescinium + H2O + dioxygen | intracellular | 1.4.3.4 | TIB1ST10_01305 | -
L-ornithine ammonia-lyase (cyclizing; L-proline-forming) | L-ornithinium(1+) ⇌ L-proline + NH4(+) | intracellular | 4.3.1.12 | TIB1ST10_06635 | -
L-Glutamine amidohydrolase | H2O + L-glutamine zwitterion ⇌ NH4(+) + L-glutamate | intracellular | 1.4.1.13, 1.4.7.1, 3.5.1.2, 3.5.1.38, 4.3.3.6, 6.3.5.4, 6.3.5.5 | TIB1ST10_03420 or TIB1ST10_03455 | -
(S)-1-pyrroline-5-carboxylate:NAD+ oxidoreductase | 2 H2O + (S)-1-pyrroline-5-carboxylate + NAD(+) ⇌ H(+) + NADH(2-) + L-glutamate | intracellular | 1.5.1.-, 1.5.1.12 | TIB1ST10_03210 | -
(S)-1-pyrroline-5-carboxylate:NADP+ oxidoreductase | 2 H2O + (S)-1-pyrroline-5-carboxylate + NADP(+) ⇌ H(+) + NADPH + L-glutamate | intracellular | 1.5.1.12 | TIB1ST10_03210 | -
acetyl-CoA:L-glutamate N-acetyltransferase | H(+) + CoA + N-acetyl-L-glutamate(2-) ⇌ acetyl-CoA(4-) + L-glutamate | intracellular | 2.1.4.1, 2.3.1.1 | TIB1ST10_06945 | -
N2-Acetyl-L-ornithine:L-glutamate N-acetyltransferase | L-ornithinium(1+) + N-acetyl-L-glutamate(2-) ⇌ N(2)-acetyl-L-ornithine zwitterion + L-glutamate | intracellular | 2.3.1.35 | TIB1ST10_06945 | -
N2-Acetyl-L-ornithine amidohydrolase | H2O + N(2)-acetyl-L-ornithine zwitterion ⇌ L-ornithinium(1+) + acetate | intracellular | 3.5.1.14, 3.5.1.16 | TIB1ST10_06945 | -
L-Glutamate 5-semialdehyde:NAD+ oxidoreductase | H2O + L-glutamic 5-semialdehyde zwitterion + NAD(+) ⇌ 2 H(+) + NADH(2-) + L-glutamate | intracellular | 1.5.1.12 | TIB1ST10_03210 | -
ATP:L-glutamate 5-phosphotransferase | ATP + L-glutamate ⇌ L-gamma-glutamyl phosphate(2-) + ADP | intracellular | 2.7.2.11 | TIB1ST10_04300 | -
L-glutamate-5-semialdehyde:NADP+ 5-oxidoreductase (phosphorylating) | H(+) + L-gamma-glutamyl phosphate(2-) + NADPH ⇌ L-glutamic 5-semialdehyde zwitterion + NADP(+) + phosphate | intracellular | 1.2.1.41 | TIB1ST10_04305 | -
N-acetyl-L-glutamate-5-semialdehyde:NADP+ 5-oxidoreductase (phosphrylating) | H(+) + N-acetyl-L-gamma-glutamyl phosphate(3-) + NADPH ⇌ 2-acetamido-5-oxopentanoate + NADP(+) + phosphate | intracellular | 1.2.1.38 | TIB1ST10_06950 | -
L-Proline:NADP+ 5-oxidoreductase | 2 H(+) + (S)-1-pyrroline-5-carboxylate + NADPH ⇌ L-proline + NADP(+) | intracellular | 1.5.1.2 | TIB1ST10_01640 or TIB1ST10_01625 or TIB1ST10_03210 | -
trans-4-Hydroxy-L-proline:NADP+ 5-oxidoreductase | H(+) + H(+) + NADPH + 1-pyrroline-3-hydroxy-5-carboxylate ⇌ NADP(+) + trans-4-hydroxy-L-proline zwitterion | intracellular | 1.5.1.12, 1.5.1.2 | TIB1ST10_01640 | -
trans-4-Hydroxy-L-proline:NAD+ 5-oxidoreductase | H(+) + H(+) + NADH(2-) + 1-pyrroline-3-hydroxy-5-carboxylate ⇌ NAD(+) + trans-4-hydroxy-L-proline zwitterion | intracellular | 1.5.1.12, 1.5.1.2 | TIB1ST10_01640 | -
trans-4-Hydroxy-L-proline:(acceptor) oxidoreductase | H(+) + FADH2 + 1-pyrroline-3-hydroxy-5-carboxylate ⇌ trans-4-hydroxy-L-proline zwitterion + FAD | intracellular | 1.5.-.-, 1.5.1.12, 1.5.99.8 | TIB1ST10_01640 | -
L-Proline:NAD+ 5-oxidoreductase | H(+) + H(+) + NADH(2-) + (S)-1-pyrroline-5-carboxylate ⇌ L-proline + NAD(+) | intracellular | 1.5.1.2, 1.5.99.8 | TIB1ST10_01640 or TIB1ST10_01625 or TIB1ST10_03210 | -
L-1-Pyrroline-3-hydroxy-5-carboxylate:NAD+ oxidoreductase | 2 H2O + NAD(+) + 1-pyrroline-3-hydroxy-5-carboxylate ⇌ H(+) + NADH(2-) + 4-hydroxy-L-glutamate(1-) | intracellular | 1.5.1.-, 1.5.1.12 | TIB1ST10_03210 | -
L-1-Pyrroline-3-hydroxy-5-carboxylate:NADP+ oxidoreductase | 2 H2O + NADP(+) + 1-pyrroline-3-hydroxy-5-carboxylate ⇌ H(+) + 4-hydroxy-L-glutamate(1-) + NADPH | intracellular | 1.5.1.12 | TIB1ST10_03210 | -
L-erythro-4-Hydroxyglutamate:NAD+ oxidoreductase | H2O + L-4-hydroxyglutamate semialdehyde + NAD(+) ⇌ 2 H(+) + NADH(2-) + 4-hydroxy-L-glutamate(1-) | intracellular | 1.5.1.12, 1.5.99.8 | TIB1ST10_03210 or TIB1ST10_01625 | -
L-proline:(acceptor) oxidoreductase | H(+) + AH2 + (S)-1-pyrroline-5-carboxylate ⇌ L-proline + an oxidized electron acceptor | intracellular | 1.5.99.8 | TIB1ST10_01625 or TIB1ST10_03210 or TIB1ST10_01640 | -
R00135 | H2O + a peptide ⇌ L-proline + a peptide | intracellular | 3.4.11.5 | TIB1ST10_04800 | -
ATP:N-acetyl-L-glutamate 5-phosphotransferase | ATP + N-acetyl-L-glutamate(2-) ⇌ N-acetyl-L-gamma-glutamyl phosphate(3-) + ADP | intracellular | 2.7.2.8 | TIB1ST10_06940 | -
D-4-Hydroxy-2-oxoglutarate glyoxylate-lyase | pyruvate + glyoxylate ⇌ D-4-hydroxy-2-oxoglutarate | intracellular | 4.1.1.3, 4.1.2.14, 4.1.3.16 | TIB1ST10_10220 or TIB1ST10_01900 or TIB1ST10_10850 | -